nicotine biosynthesis in Brevundimonas naejangsanensis
Subsystem of Brevundimonas-naejangsanensis (paromita98/RECONSTRUCTION-OF-GENOME-SCALE-METABOLIC-MODEL), a genome-scale metabolic model of Brevundimonas naejangsanensis. It holds 5 reactions and 3 genes.

reaction | equation | compartment | EC | gene rule | PMID
L-Aspartic acid:oxygen oxidoreductase (deaminating) | H2O + O2 + L-Aspartate → H2O2 + NH3 + Oxaloacetate | cytosol | 1.4.3.16 | NZ_CP032707_1_1048749_1050530 or NZ_CP032707_1_1565641_1567041 | -
L-aspartate:oxygen oxidoreductase | O2 + L-Aspartate → H+ + H2O2 + Iminoaspartate | cytosol | 1.4.3.16 | NZ_CP032707_1_1048749_1050530 or NZ_CP032707_1_1565641_1567041 | -
glycerone phosphate:iminosuccinate alkyltransferase (cyclizing) | Iminoaspartate + Glycerone-phosphate → 2 H2O + Phosphate + Quinolinate | cytosol | 2.5.1.72 | NZ_CP032707_1_1563575_1564471 | -
Nicotinate-nucleotide:pyrophosphate phosphoribosyltransferase (carboxylating) | H+ + PRPP + Quinolinate → PPi + CO2 + Nicotinate ribonucleotide | cytosol | 2.4.2.19 | - | -
L-aspartate : fumarate oxidoreductase (deaminating) | L-Aspartate + Fumarate → H+ + Succinate + Iminoaspartate | cytosol | 1.4.3.16 | NZ_CP032707_1_1048749_1050530 or NZ_CP032707_1_1565641_1567041 | -